One subsystem of AGORA2 Enterococcus faecium 1231410, a genome-scale metabolic model of Enterococcus faecium 1231410, version 2.01: 166 reactions and 128 genes.

1. Demand for ATP, Cytosolic
   ATP + H2O → ADP + H+ + phosphate  (cytosol)

2. DNA replication
   → DNA replication  (cytosol)
   Genes: EFTG_RS07160 and EFTG_RS09235 and (EFTG_RS17005 or EFTG_RS06855) and EFTG_RS11085 and EFTG_RS08765 and EFTG_RS13020 and unknown gene and EFTG_RS09405 and (WP_002296973.1 or EFTG_RS09475) and EFTG_RS13025 and EFTG_RS09230 and (EFTG_RS18030 or EFTG_RS07395) and EFTG_RS13515 and (EFTG_RS09280 or WP_002288411.1) and EFTG_RS07155 and (EFTG_RS13045 or WP_002311339.1) and (EFTG_RS09505 or dnaG [WP_002289497.1]) and EFTG_RS18525 and EFTG_RS09470 and (gyrB [WP_002288364.1] or EFTG_RS13040) and (EFTG_RS13055 or ssb [WP_002288368.1]) and unknown gene and EFTG_RS11110

3. Protein biosynthesis
   → Protein biosynthesis  (cytosol)
   Genes: EFTG_RS18665 and EFTG_RS13370 and EFTG_RS15335 and EFTG_RS13385 and EFTG_RS13405 and EFTG_RS06795 and EFTG_RS19470 and EFTG_RS13420 and EFTG_RS13290 and EFTG_RS12845 and EFTG_RS13050 and EFTG_RS07170 and EFTG_RS13450 and EFTG_RS13275 and EFTG_RS08760 and EFTG_RS08345 and EFTG_RS07165 and EFTG_RS13060 and EFTG_RS06815 and EFTG_RS15120 and (EFTG_RS18945 or EFTG_RS06665 or EFTG_RS15290) and EFTG_RS15115 and EFTG_RS13305 and EFTG_RS13325 and EFTG_RS13375 and (WP_002287372.1 or EFTG_RS18535) and EFTG_RS13410 and EFTG_RS13295 and EFTG_RS13340 and EFTG_RS12945 and EFTG_RS11415 and (EFTG_RS16980 or EFTG_RS18935) and EFTG_RS19495 and EFTG_RS13380 and EFTG_RS13320 and EFTG_RS0106030 and EFTG_RS13775 and EFTG_RS13330 and EFTG_RS13360 and EFTG_RS18365 and EFTG_RS12580 and EFTG_RS15340 and unknown gene and EFTG_RS11240 and EFTG_RS13640 and EFTG_RS13365 and EFTG_RS13345 and EFTG_RS08610 and EFTG_RS08615 and EFTG_RS18865 and EFTG_RS12630 and EFTG_RS13315 and EFTG_RS13310 and EFTG_RS14100 and (EFTG_RS13355 or EFTG_RS13885 or EFTG_RS18930) and EFTG_RS13350 and EFTG_RS13070 and EFTG_RS13015 and (EFTG_RS18640 or tilS [WP_002287414.1]) and EFTG_RS0106025 and EFTG_RS11230 and EFTG_RS13300 and EFTG_RS17040 and EFTG_RS11025 and EFTG_RS16155 and EFTG_RS12625 and EFTG_RS17790 and EFTG_RS08605 and EFTG_RS13270 and EFTG_RS13335 and EFTG_RS14105 and EFTG_RS15330 and EFTG_RS18860 and EFTG_RS18355 and EFTG_RS11635 and EFTG_RS07175 and EFTG_RS14665

4. RNA transcription
   → RNA transcription  (cytosol)
   Genes: EFTG_RS15450 and (rpoD [WP_002289498.1] or EFTG_RS09500) and EFTG_RS06865 and (EFTG_RS18775 or EFTG_RS20850) and unknown gene and EFTG_RS19490 and (EFTG_RS13010 or rnpA [WP_002295255.1]) and (rnc [WP_002287896.1] or EFTG_RS13510 or E6A31_RS12735 [WP_002293091.1]) and EFTG_RS18780 and unknown gene and EFTG_RS15455 and EFTG_RS13415 and EFTG_RS09375

Boundary reactions, cytosol, leaves the system: 2-(Hydroxymethyl)phenol; 4-Hydroxy-benzyl alcohol; 5-deoxyribose; Hydroquinone; Sodium; teichuronic acid (GlcA + GalNac, 45 repeating unit).

Boundary reactions, cytosol, both ways: 4,5-dihydroxy-2,3-pentanedione; Produced biomass; Peptidoglycan polymer (n-1 subunits).

Boundary reactions, extracellular space, both ways: 1,2-Diacyl-sn-glycerol (dioctadecanoyl, n-C18:0); 1,5-Diaminopentane; 2-Oxobutanoate; L-dopa; 4-Aminobutanoate; 4-Amino-5-hydroxymethyl-2-methylpyrimidine; 7-Aminoclonazepam; chenodeoxycholate; Acetate; Acetaldehyde; N-acetyl-D-glucosamine; (R)-Acetoin; Adenosine; Adenosylcobalamin; D-alanine; L-alanine; L-alanyl-L-aspartate; L-alanyl-L-glutamine; L-alanyl-L-glutamate; L-alanylglycine; L-alanyl-L-histidine; L-alanyl-L-leucine; L-alanyl-L-threonine; 7-Amino Nitrozepam; L-arabinose; Arabinotriose; Arbutin; L-arginine; Arsenobetaine; Biotin; calcium(2+); Cadmium; cellobiose; L-cysteinylglycine; Chloramphenicol; Choline; Cholate; Choline sulfate; Chloride; Carbon dioxide; Co2+; L-Carnitine; crotonobetaine; Cu2+; Clonazepam; deoxycholic acid; Gemcitabine; 2,2-Difluorodeoxyuridine; glycochenodeoxycholate; 1,4-Dihydroxy-2-naphthoate; Dopamine; 2-deoxy-D-ribose; Ethanol; Fe2+; Fe3+; Ferrichrome; Folate; Formate; D-Fructose; D-Galactose; galactitol; D-Glucosamine; gamma-butyrobetaine; glycocholate; D-glucose; L-glutamine; L-glutamate; Glycine; Glycyl-L-asparagine; Glycyl-L-aspartate; glycine betaine; Glycerol; Gly-Cys; Glycyl-L-glutamine; Glycyl-L-glutamate; Glycylleucine; Glycyl-L-methionine; Glycylphenylalanine; Glycylproline; Glycyl-L-tyrosine; proton; Water; Hg2+; L-histidine; Hypoxanthine; L-isoleucine; potassium; Kestose (2 fru, 1 glc inulin-type fructo-oligosaccharide); Kestopentaose (4 fru, 1 glc inulin-type fructo-oligosaccharide); Kestotetraose (3 fru, 1 glc inulin-type fructo-oligosaccharide); D-lactate; L-lactate; Lactulose; Lactose; L-leucine; L-lysine; Maltose; Maltohexaose; maltotriose; D-Mannose; mannotriose (beta-1,4); D-Methionine; L-methionine; L-methionyl-L-alanine; L-methionine-R-sulfoxide; L-Methionine Sulfoxide; magnesium; Mn2+; D-Mannitol; Menaquinone 7; Menaquinone 8; Sodium; Nicotinate; Nitrosochloramphenicol; Ammonium; Nitrite; Nitrazepam, Benzalin, Neozepam; O2; Ornithine; Lead; Protoheme; hydrogenphosphate; (R)-Pantothenate; L-proline; Putrescine; Ubiquinone-8; D-ribose; Riboflavin; Salicin; D-glucitol; D-serine; L-serine; Siroheme; sulfate; Spermidine; Stachyose; Succinate; Sucrose; Taurine; taurocholate; taurochenodeoxycholate; Taurodeoxycholic acid; Thiamin; L-threonine; Trehalose; L-tryptophan; Tyramine; L-tyrosine; uracil; L-valine.

Boundary reactions, extracellular space, both ways: Xanthine; aldehydo-D-xylose; Zinc.

Subsystem: Exchange/demand reaction